One subsystem of AGORA2 Escherichia coli KTE43, a genome-scale metabolic model of Escherichia coli KTE43, version 2.01: 15 reactions and 23 genes.

1. 4-amino-5-hydroxymethyl-2-methylpyrimidine synthetase
   5-amino-1-(5-phospho-D-ribosyl)imidazole + H2O -> 4-Amino-5-hydroxymethyl-2-methylpyrimidine + glycolaldehyde + 0.5 O2 + phosphate  (cytosol)
   Genes: WGG_RS02755

2. hydroxymethylpyrimidine kinase (ATP), EC 2.7.1.49
   4-Amino-5-hydroxymethyl-2-methylpyrimidine + ATP -> 4-Amino-2-methyl-5-phosphomethylpyrimidine + ADP + H+  (cytosol)
   Genes: WGG_RS12055

3. phosphomethylpyrimidine kinase, EC 2.7.4.7
   4-Amino-2-methyl-5-phosphomethylpyrimidine + ATP -> 2-Methyl-4-amino-5-hydroxymethylpyrimidine diphosphate + ADP  (cytosol)
   Genes: 1169360.3.2315_18.peg

4. thiamine-phosphate diphosphorylase, EC 2.5.1.3
   2-Methyl-4-amino-5-hydroxymethylpyrimidine diphosphate + 4-Methyl-5-(2-phosphoethyl)-thiazole + H+ -> Diphosphate + Thiamin monophosphate  (cytosol)
   Genes: WGG_RS02760

5. Thiamin Phosphatase, EC 3.1.3.1, 3.1.3.100, 3.1.3.2
   H2O + Thiamin monophosphate -> phosphate + Thiamin  (cytosol)
   Genes: WP_001350296.1

6. thiamine kinase, EC 2.7.1.89
   ATP + Thiamin -> ADP + H+ + Thiamin monophosphate  (cytosol)
   Genes: WGG_RS16970 or WP_001116598.1

7. thiamine-phosphate kinase, EC 2.7.4.16
   ATP + Thiamin monophosphate -> ADP + Thiamine diphosphate  (cytosol)
   Genes: WP_000742109.1 or WGG_RS20745

8. Thiamine-phosphate diphosphorylase
   2-Methyl-4-amino-5-hydroxymethylpyrimidine diphosphate + 4-Methyl-5-[2-(phosphonooxy)ethyl]-1,3-thiazole-2-carboxylate + 2 H+ <-> CO2 + Diphosphate + Thiamin monophosphate  (cytosol)
   Genes: 1169360.3.4242_5.peg

9. thiaminase, EC 3.5.99.2
   H2O + Thiamin -> 4-Amino-5-hydroxymethyl-2-methylpyrimidine + 4-Methyl-5-(2-hydroxyethyl)-thiazole + H+  (cytosol)
   Genes: WP_001237072.1 or WGG_RS19460 or WP_000766886.1

10. hydroxyethylthiazole kinase, EC 2.7.1.50
   4-Methyl-5-(2-hydroxyethyl)-thiazole + ATP -> 4-Methyl-5-(2-phosphoethyl)-thiazole + ADP + H+  (cytosol)
   Genes: WGG_RS12050 or WP_001195616.1

11. 4-amino-2-methyl-5-phosphomethylpyrimidine synthetase
   5-amino-1-(5-phospho-D-ribosyl)imidazole + H2O + NAD+ -> 4-Amino-2-methyl-5-phosphomethylpyrimidine + 2 Formate + 3 H+ + NADH  (cytosol)

12. 4-amino-2-methyl-5-phosphomethylpyrimidine synthetase
   5-amino-1-(5-phospho-D-ribosyl)imidazole + S-Adenosyl-L-methionine -> 4-Amino-2-methyl-5-phosphomethylpyrimidine + carbon monoxide + 5-Deoxyadenosine + Formate + 2 H+ + L-methionine  (cytosol)
   Genes: 1169360.3.4243_16.peg

13. tRNA uracil 4-sulfurtransferase
   Adenylyl-[ThiS protein] + S-sulfanylcysteine-[IscS protein] + NADPH <-> AMP + HS-[IscS protein] + NADP+ + Thiocarboxy-[ThiS protein]  (cytosol)
   Genes: 1169360.3.495_15.peg

14. Thiazole synthase
   1-deoxy-D-xylulose 5-phosphate + Iminoglycine + Thiocarboxy-[ThiS protein] <-> 2-[(2R,5Z)-2-Carboxy-4-methylthiazol-5(2H)-ylidene]ethyl phosphate + 2 H2O + H+ + [ThiS protein]  (cytosol)
   Genes: 1169360.3.4239.peg

15. thiazole phosphate synthesis
   ATP + L-cysteine + 1-deoxy-D-xylulose 5-phosphate + L-tyrosine -> 4-Hydroxy-benzyl alcohol + 4-Methyl-5-(2-phosphoethyl)-thiazole + L-alanine + AMP + CO2 + H2O + H+ + Diphosphate  (cytosol)
   Genes: WGG_RS02775 and WGG_RS02765 and unknown gene and (WGG_RS02770 or WP_001166248.1) and WP_000144575.1 and unknown gene

Genes: WGG_RS02755, 1169360.3.4243_16.peg, 1169360.3.4239.peg, WGG_RS12050, WP_001195616.1, WGG_RS12055, 1169360.3.2315_18.peg, 1169360.3.495_15.peg, WP_001350296.1, WGG_RS02775, WGG_RS02765, WGG_RS02770, WP_001166248.1, WP_000144575.1, WGG_RS16970, WP_001116598.1, WP_001237072.1, WGG_RS19460, WP_000766886.1, WP_000742109.1, WGG_RS20745, WGG_RS02760, 1169360.3.4242_5.peg

Subsystem: Thiamine metabolism